Tyrosine metabolism in Pseudomonas putida KT2440
Subsystem of SI3_iJN1411final_flux_w_rhamnolipid_biosynthesis (liaochen1988/Source_code_for_Pseudomonas_Metabolomics_Paper), a genome-scale metabolic model of Pseudomonas putida KT2440. It holds 5 reactions and 5 genes.
The model file names no subsystems; reactions are grouped by the subsystem or pathway that their identifiers have in BiGG, VMH, KEGG or MetaCyc, so a group may be only a fragment of its pathway.

1. 4 Hydroxyphenylpyruvateoxygen oxidoreductase (34HPPOR), EC 1.13.11.27
   3 4 Hydroxyphenyl pyruvate + O2 -> CO2 + Homogentisate  (cytosol)
   Genes: PP_3433

2. Homogentisateoxygen 1 2 oxidoreductase decyclizing (HGNTOR), EC 1.13.11.5
   Homogentisate + O2 -> 4 Maleylacetoacetate + H  (cytosol)
   Genes: PP_4621

3. maleylacetoacetate isomerase (MACACI), EC 5.2.1.2
   4 Maleylacetoacetate -> 4 Fumarylacetoacetate  (cytosol)
   Genes: PP_4619

4. fumarylacetoacetase (FUMAC), EC 3.7.1.2
   4 Fumarylacetoacetate + H2O -> Acetoacetate + Fumarate + H  (cytosol)
   Genes: PP_4620

5. 3 Hydroxy L tyrosine carboxy lyase (3HLYTCL), EC 4.1.1.28
   3 4 Dihydroxy L phenylalanine + H -> CO2 + Dopamine  (cytosol)
   Genes: PP_2552